SRR9206212.asm1 (Gibbons-Lab/2021_microbiome_course_data): Coenzymes and prosthetic groups
Organism: an organism or community that the file does not name
6 reactions and 7 genes.
The model file names no subsystems; reactions are grouped by the subsystem or pathway that their identifiers have in BiGG, VMH, KEGG or MetaCyc, so a group may be only a fragment of its pathway.

1. 4 amino 5 hydroxymethyl 2 methylpyrimidine synthetase (AHMMPS_1)
   5-amino-1-(5-phospho-D-ribosyl)imidazole + H2O → 4-Amino-5-hydroxymethyl-2-methylpyrimidine + Glycolaldehyde + 0.5 O2 + Phosphate  (cytosol)
   Genes: k79_6_1
   MetaNetX MNXR95633

2. Biotin synthase (BTS_1), EC 2.8.1.6
   Dethiobiotin + 2 Sulfur → Biotin + Hydrogen sulfide  (cytosol)
   Genes: k79_359_35
   MetaNetX MNXR138148

3. Heme B synthesis reaction (FCLT_2), EC 4.99.1.1
   Fe2+ + Protoporphyrin → 2 H+ + Protoheme  (cytosol)
   Genes: k79_68_27
   Rhea 22584, 22585; KEGG R00310; MetaNetX MNXR99471

4. Uroporphyrinogen methyltransferase (UPP3MT_2), EC 2.1.1.107
   2 S-Adenosyl-L-methionine + Uroporphyrinogen III → 2 S-Adenosyl-L-homocysteine + 2 H+ + Dihydrosirohydrochlorin  (cytosol)
   Genes: k79_1017_7 or k79_742_37
   Rhea 32459, 32460; KEGG R03194; MetaNetX MNXR105137

5. Sirohydrochlorin dehydrogenase  NAD (SHCHD2_1), EC 1.3.1.76
   Nicotinamide adenine dinucleotide + Dihydrosirohydrochlorin → H+ + Nicotinamide adenine dinucleotide - reduced + Sirohydrochlorin  (cytosol)
   Genes: k79_742_39
   Rhea 15613, 15614; KEGG R03947; MetaNetX MNXR104373

6. Sirohydrochlorin ferrochetalase (SHCHF_2), EC 4.99.1.4
   Fe2+ + Sirohydrochlorin → 2 H+ + Siroheme  (cytosol)
   Genes: k79_742_38
   Rhea 24360, 24361; KEGG R02864; MetaNetX MNXR104375

Genes: k79_6_1, k79_359_35, k79_68_27, k79_742_39, k79_742_38, k79_1017_7, k79_742_37